A KEGG organism pathway
Organism: Escherichia coli O104:H4 2011C-3493 (EAEC) (Prokaryotes > Bacteria > Enterobacteria > Escherichia)
Derived from the reference map by orthology, which does not show that the pathway is active here.

[Reaction sequence 1]
Step 1: L-Glutamate => N-Acetyl-L-glutamate. Acetyl-CoA + L-Glutamate <=> CoA + N-Acetyl-L-glutamate (R00259, EC 2.3.1.1). Catalysed by amino-acid N-acetyltransferase: O3K_05420.
Step 2: N-Acetyl-L-glutamate => N-Acetyl-L-glutamate 5-phosphate. ATP + N-Acetyl-L-glutamate <=> ADP + N-Acetyl-L-glutamate 5-phosphate (R02649, EC 2.7.2.8). Catalysed by acetylglutamate kinase: O3K_24035.
Step 3: N-Acetyl-L-glutamate 5-phosphate => N-Acetyl-L-glutamate 5-semialdehyde. N-Acetyl-L-glutamate 5-semialdehyde + Orthophosphate + NADP+ <=> N-Acetyl-L-glutamate 5-phosphate + NADPH + H+ (R03443, EC 1.2.1.38). Catalysed by N-acetyl-gamma-glutamyl-phosphate reductase: argC (O3K_24040).
Step 4: N-Acetyl-L-glutamate 5-semialdehyde => N-Acetylornithine. N-Acetylornithine + 2-Oxoglutarate <=> N-Acetyl-L-glutamate 5-semialdehyde + L-Glutamate (R02283, EC 2.6.1.11). Catalysed by acetylornithine/N-succinyldiaminopimelate aminotransferase: argD (O3K_02270).
Step 5: N-Acetylornithine => L-Ornithine. N-Acetylornithine + H2O <=> Acetate + L-Ornithine (R00669, EC 3.5.1.16). Catalysed by acetylornithine deacetylase: O3K_24045.

[Reaction sequence 2]
Step 1: Carbamoyl phosphate + L-Ornithine => L-Citrulline. Carbamoyl phosphate + L-Ornithine <=> Orthophosphate + L-Citrulline (R01398, EC 2.1.3.3). Catalysed by ornithine carbamoyltransferase: O3K_22370.
Step 2: L-Citrulline + L-Aspartate => N-(L-Arginino)succinate. ATP + L-Citrulline + L-Aspartate <=> AMP + Diphosphate + N-(L-Arginino)succinate (R01954, EC 6.3.4.5). Catalysed by argininosuccinate synthase: O3K_03075.
Step 3: N-(L-Arginino)succinate => L-Arginine + Fumarate. N-(L-Arginino)succinate <=> Fumarate + L-Arginine (R01086, EC 4.3.2.1). Catalysed by argininosuccinate lyase: O3K_24030.

[Reaction sequence 3 (genes listed for only part of it)]
Step 1: Ammonia => L-Glutamine. ATP + L-Glutamate + Ammonia <=> ADP + Orthophosphate + L-Glutamine (R00253, EC 6.3.1.2). Catalysed by glutamine synthetase: glnA (O3K_24530).
Step 2: L-Glutamine => Carbamoyl phosphate. 2 ATP + L-Glutamine + HCO3- + H2O <=> 2 ADP + Orthophosphate + L-Glutamate + Carbamoyl phosphate (R00575, EC 6.3.5.5). Catalysed by carbamoyl-phosphate synthase large subunit: carB (O3K_21380); carbamoyl-phosphate synthase small subunit: O3K_21385.
Step 3: Carbamoyl phosphate => L-Citrulline. Reaction R01398 (O3K_22370), as in step 1 of reaction sequence 2.
Step 4: L-Citrulline => N-(L-Arginino)succinate. Reaction R01954 (O3K_03075), as in step 2 of reaction sequence 2.
Step 5: N-(L-Arginino)succinate => L-Arginine. Reaction R01086 (O3K_24030), as in step 3 of reaction sequence 2.
Step 6: L-Arginine => CO2 + Ammonia. Reaction R13308. No gene is listed for this step.

[Further reactions]
  N-Acetyl-L-citrulline => L-Citrulline. N-Acetyl-L-citrulline + H2O <=> Acetate + L-Citrulline (R09107, EC 3.5.1.16). Catalysed by acetylornithine deacetylase: O3K_24045.
  Ammonia <=> Carbamoyl phosphate. ATP + Ammonia + HCO3- <=> ADP + Carbamoyl phosphate + H2O (R00150, EC 2.7.2.2). Catalysed by carbamate kinase: O3K_05095, O3K_18895, O3K_19885.
  L-Glutamate <=> Ammonia. L-Glutamate + NADP+ + H2O <=> 2-Oxoglutarate + Ammonia + NADPH + H+ (R00248, EC 1.4.1.4). Catalysed by glutamate dehydrogenase (NADP+): O3K_11155.
  L-Glutamine => Ammonia. L-Glutamine + H2O <=> L-Glutamate + Ammonia (R00256, EC 3.5.1.2, 6.3.5.5). Catalysed by glutaminase: O3K_12860, O3K_19065; carbamoyl-phosphate synthase large subunit: carB; carbamoyl-phosphate synthase small subunit: O3K_21385.
  2-Oxoglutarate => L-Glutamate. L-Alanine + 2-Oxoglutarate <=> Pyruvate + L-Glutamate (R00258, EC 2.6.1.2). Catalysed by alanine-synthesizing transaminase: O3K_08050.
  2-Oxoglutarate => L-Glutamate. L-Aspartate + 2-Oxoglutarate <=> Oxaloacetate + L-Glutamate (R00355, EC 2.6.1.1). Catalysed by aspartate aminotransferase: O3K_16705.

[Compounds on the reference map, across all species]
CO2; Ammonia; L-Glutamate; 2-Oxoglutarate; L-Aspartate; L-Arginine; L-Glutamine; L-Ornithine; Urea; Fumarate; Carbamoyl phosphate; HCO3-; L-Citrulline; N-Acetylornithine; N-Acetyl-L-glutamate; Urea-1-carboxylate; N-Acetyl-L-glutamate 5-semialdehyde; N-(L-Arginino)succinate; N-Acetyl-L-glutamate 5-phosphate; N-Acetyl-L-citrulline; LysW-L-glutamate; LysW-L-glutamyl 5-phosphate; LysW-L-glutamate 5-semialdehyde; LysW-L-ornithine

The pathway described above: Arginine biosynthesis - Escherichia coli O104:H4 2011C-3493 (EAEC)
KEGG pathway esl00220
Class: Metabolism > Amino acid metabolism

[Modules complete in this genome]
  Ornithine biosynthesis, glutamate => ornithine (M00028)
  Arginine biosynthesis, ornithine => arginine (M00844)

[Related pathways]
  Citrate cycle (TCA cycle); Pyrimidine metabolism; Alanine, aspartate and glutamate metabolism; Arginine and proline metabolism; D-Amino acid metabolism; Nitrogen metabolism
